One subsystem of AGORA2 Acidaminococcus sp BV3L6, a genome-scale metabolic model of Acidaminococcus sp BV3L6, version 2.01: 4 reactions and 4 genes.

- Adenine + 5-Phospho-alpha-D-ribose 1-diphosphate → AMP + Diphosphate in the cytosol. Adenine Phosphoribosyltransferase (EC 2.4.2.7, 2.4.2.8), encoded by HMPREF1246_RS10020. Rhea 16612; KEGG R00190; MetaNetX MNXR95482.
- Guanine + 5-Phospho-alpha-D-ribose 1-diphosphate → GMP + Diphosphate in the cytosol. Guanine Phosphoribosyltransferase (EC 2.4.2.22, 2.4.2.7, 2.4.2.8), encoded by HMPREF1246_RS00435. Rhea 25427; KEGG R01229; MetaNetX MNXR100409.
- Hypoxanthine + 5-Phospho-alpha-D-ribose 1-diphosphate → IMP + Diphosphate in the cytosol. Hypoxanthine Phosphoribosyltransferase (Hypoxanthine) (EC 2.4.2.8), encoded by HMPREF1246_RS00435. Rhea 17976; KEGG R01132; MetaNetX MNXR100752.
- 5-Phospho-alpha-D-ribose 1-diphosphate + uracil → Diphosphate + UMP in the cytosol. uracil phosphoribosyltransferase (EC 2.4.2.9), encoded by (HMPREF1246_RS06365 or HMPREF1246_RS00940) and HMPREF1246_RS00940. KEGG R00966; MetaNetX MNXR105142.

Genes: HMPREF1246_RS10020, HMPREF1246_RS00435, HMPREF1246_RS06365, HMPREF1246_RS00940

Subsystem: Nucleotide salvage pathway